Lactobacillus murinus strain UBA7190 (Tjmoutinho/Lactobacillus): Fructose and mannose metabolism
Organism: Ligilactobacillus murinus
5 reactions and 4 genes.
The model file names no subsystems; reactions are grouped by the subsystem or pathway that their identifiers have in BiGG, VMH, KEGG or MetaCyc, so a group may be only a fragment of its pathway.

- ATP + L-Fucose <=> ADP + H+ + L-Fucose 1-phosphate in the cytosol. ATP:6-deoxy-L-galactose 1-phosphotransferase (EC 2.7.1.52), encoded by 1622_._19_._peg_._983.
- ATP + D-Fructose <=> ADP + H+ + D-fructose-1-phosphate in the cytosol. ATP:D-fructose 1-phosphotransferase (EC 2.7.1.3), encoded by 1622_._19_._peg_._972.
- ATP + D-fructose-1-phosphate <=> ADP + H+ + D-fructose-1,6-bisphosphate in the cytosol. ATP:D-fructose-1-phosphate 6-phosphotransferase (EC 2.7.1.56), encoded by 1622_._19_._peg_._983.
- L-Rhamnulose 1-phosphate <=> Glycerone-phosphate + L-Lactaldehyde in the cytosol. L-Rhamnulose-1-phosphate lactaldehyde-lyase (EC 4.1.2.19), encoded by 1622_._19_._peg_._1206.
- D-mannose-6-phosphate <=> D-Mannose1-phosphate in the cytosol. D-Mannose 6-phosphate 1,6-phosphomutase (EC 5.4.2.8), encoded by 1622_._19_._peg_._1587.

Genes: 1622_._19_._peg_._983, 1622_._19_._peg_._972, 1622_._19_._peg_._1206, 1622_._19_._peg_._1587